Phycisphaera-mikurensis (paromita98/RECONSTRUCTION-OF-GENOME-SCALE-METABOLIC-MODEL): mono-trans, poly-cis decaprenyl phosphate biosynthesis
Organism: Phycisphaera mikurensis
3 reactions.

- Isopentenyldiphosphate <=> DMAPP in the cytosol. Isopentenyl-diphosphate delta3-delta2-isomerase (EC 5.3.3.2), no gene assigned.
- Isopentenyldiphosphate + DMAPP <=> H+ + PPi + Geranyldiphosphate in the cytosol. Dimethylallyl-diphosphate:isopentenyl-diphosphate (EC 2.5.1.1), no gene assigned.
- Isopentenyl phosphate <=> DMAP in the cytosol. Isopentenyl phosphate isomerase (EC 5.3.3.2), no gene assigned.